One subsystem of SRR9206015.asm1 (Gibbons-Lab/2021_microbiome_course_data), a genome-scale metabolic model of an organism or community that the file does not name: 6 reactions and 12 genes.
The model file names no subsystems; reactions are grouped by the subsystem or pathway that their identifiers have in BiGG, VMH, KEGG or MetaCyc, so a group may be only a fragment of its pathway.

1. Methylglyoxal synthase, EC 4.2.3.3
   Dihydroxyacetone phosphate => Methylglyoxal + Phosphate  (cytosol)
   Genes: k141_2456_48 (can also be spontaneous)
   Rhea 17937, 17938; KEGG R01016; MetaNetX MNXR101551

2. Aldose reductase (methylglyoxal), EC 1.1.1.-
   H+ + Methylglyoxal + NADPH => Acetol cytosol + NADP+  (cytosol)
   Genes: k141_1442_28 or k141_2670_9 or k141_306_73 or k141_308_12 or k141_3157_11 or k141_3309_3 or k141_3650_246
   Rhea 27986, 27987; KEGG R02528; MetaNetX MNXR95788

3. D-Lactaldehyde:NAD+ 1-oxidoreductase, EC 1.1.1.78, 1.1.1.79
   H+ + Methylglyoxal + NADH => D-Lactaldehyde + NAD+  (cytosol)
   Genes: k141_1442_28
   Rhea 24528, 24529; KEGG R02527; MetaNetX MNXR101008

4. Lacaldehyde reductase (R-propane-1,2-diol forming), EC 1.1.1.77
   H+ + D-Lactaldehyde + NADH <=> (R)-Propane-1,2-diol + NAD+  (cytosol)
   Genes: k141_1442_28 or k141_3206_206
   Rhea 23872, 23873; KEGG R03080; MetaNetX MNXR95713

5. Lactoylglutathione lyase, EC 4.4.1.5
   Reduced glutathione + Methylglyoxal => (R)-S-Lactoylglutathione  (cytosol)
   Genes: k141_3175_1 or k141_3462_35
   Rhea 19069, 19070; KEGG R02530; MetaNetX MNXR100355

6. Hydroxyacylglutathione hydrolase, EC 3.1.2.6
   H2O + (R)-S-Lactoylglutathione => Reduced glutathione + H+ + D-Lactate  (cytosol)
   Genes: k141_3650_86
   Rhea 25245, 25246; KEGG R01736; MetaNetX MNXR100353

Genes: k141_1442_28, k141_2670_9, k141_306_73, k141_308_12, k141_3157_11, k141_3309_3, k141_3650_246, k141_3650_86, k141_3206_206, k141_3175_1, k141_3462_35, k141_2456_48

Subsystem: Methylglyoxal Metabolism